Threonine and Lysine Metabolism in an organism or community that the file does not name
Subsystem of 1357 (emmaatlls/git_repository_emma), a genome-scale metabolic model of an organism or community that the file does not name. It holds 17 reactions and 29 genes.
The model file names no subsystems; reactions are grouped by the subsystem or pathway that their identifiers have in BiGG, VMH, KEGG or MetaCyc, so a group may be only a fragment of its pathway.

1. Aminopropanol dehydrogenase reversible, EC 1.1.1.75, 2.3.1.37
   Aminoacetone + H+ + NADH <=> 1-Aminopropan-2-ol + NAD+  (cytosol)

2. Aspartate kinase, EC 2.7.2.4
   L-Aspartate + ATP <=> 4-Phospho-L-aspartate + ADP  (cytosol)
   Genes: DGOLGJ_04915

3. Aspartate-semialdehyde dehydrogenase, EC 1.2.1.11
   L-Aspartate 4-semialdehyde + NADP+ + Phosphate <=> 4-Phospho-L-aspartate + H+ + NADPH  (cytosol)
   Genes: DGOLGJ_01750 or DGOLGJ_01751

4. L-allo-threonine dehydrogenase, EC 1.1.1.381
   L-Allo-threonine + NADP+ <=> L-2-Amino-3-oxobutanoate + H+ + NADPH  (cytosol)
   Genes: DGOLGJ_01848 or DGOLGJ_02812 or DGOLGJ_04085

5. Homoserine dehydrogenase (NADPH), EC 1.1.1.3
   L-Homoserine + NADP+ <=> L-Aspartate 4-semialdehyde + H+ + NADPH  (cytosol)
   Genes: DGOLGJ_04555

6. Dihydrodipicolinate synthase
   L-Aspartate 4-semialdehyde + Pyruvate => 2,3-Dihydrodipicolinate + 2 H2O + H+  (cytosol)
   Genes: DGOLGJ_00885 or DGOLGJ_02836 or DGOLGJ_04756 or DGOLGJ_05128

7. Dihydrodipicolinate reductase (NADPH), EC 1.3.1.26
   2,3-Dihydrodipicolinate + H+ + NADPH => NADP+ + 2,3,4,5-Tetrahydrodipicolinate  (cytosol)
   Genes: DGOLGJ_04260

8. Tetrahydrodipicolinate succinylase, EC 2.3.1.117
   H2O + Succinyl-CoA + 2,3,4,5-Tetrahydrodipicolinate => CoA + N-Succinyl-2-L-amino-6-oxoheptanedioate  (cytosol)
   Genes: DGOLGJ_03999 or DGOLGJ_04624

9. Succinyldiaminopimelate transaminase, EC 2.6.1.17
   2-Oxoglutarate + N-Succinyl-LL-2,6-diaminoheptanedioate <=> L-Glutamate + N-Succinyl-2-L-amino-6-oxoheptanedioate  (cytosol)
   Genes: DGOLGJ_03031 or DGOLGJ_03366 or DGOLGJ_04626 or DGOLGJ_04906

10. Homoserine kinase, EC 2.7.1.39
   ATP + L-Homoserine => ADP + H+ + O-Phospho-L-homoserine  (cytosol)
   Genes: DGOLGJ_03432

11. Threonine synthase, EC 4.2.3.1
   H2O + O-Phospho-L-homoserine => Phosphate + L-Threonine  (cytosol)
   Genes: DGOLGJ_04556

12. Threonine aldolase, EC 4.1.2.48, 4.1.2.5
   L-Threonine => Acetaldehyde + Glycine  (cytosol)
   Genes: DGOLGJ_03085 or DGOLGJ_04913

13. Succinyl-diaminopimelate desuccinylase, EC 3.5.1.18
   H2O + N-Succinyl-LL-2,6-diaminoheptanedioate => LL-2,6-Diaminoheptanedioate + Succinate  (cytosol)
   Genes: DGOLGJ_04618

14. Diaminopimelate epimerase, EC 5.1.1.7
   LL-2,6-Diaminoheptanedioate <=> Meso-2,6-Diaminoheptanedioate  (cytosol)
   Genes: DGOLGJ_03694

15. Diaminopimelate decarboxylase, EC 4.1.1.20
   Meso-2,6-Diaminoheptanedioate + H+ => CO2 + L-Lysine  (cytosol)
   Genes: DGOLGJ_01419 or DGOLGJ_02236 or DGOLGJ_03695

16. Lysine decarboxylase, EC 4.1.1.18
   H+ + L-Lysine => 1,5-Diaminopentane + CO2  (cytosol)
   Genes: DGOLGJ_01524 or DGOLGJ_04669

17. L-allo-Threonine Aldolase
   L-Allo-threonine => Acetaldehyde + Glycine  (cytosol)
   Genes: DGOLGJ_03085 or DGOLGJ_04913